Pyrimidine synthesis in Enterococcus faecium ATCC 8459
Subsystem of AGORA2 Enterococcus faecium ATCC 8459, a genome-scale metabolic model of Enterococcus faecium ATCC 8459, version 2.01. It holds 22 reactions and 19 genes.

1. Carbamoyl-Phosphate Synthase (Glutamine-Hydrolysing), EC 6.3.5.5
   2 ATP + L-glutamine + H2O + Bicarbonate -> 2 ADP + Carbamoyl phosphate + L-glutamate + 2 H+ + phosphate  (cytosol)
   Genes: 1158600.4.2322_4.peg or 1158600.4.2323_1.peg

2. aspartate carbamoyltransferase, EC 2.1.3.2
   L-aspartate + Carbamoyl phosphate -> N-Carbamoyl-L-aspartate + H+ + phosphate  (cytosol)
   Genes: 1158600.4.2320_5.peg

3. Dihydroorotase, EC 3.5.2.3
   (S)-dihydroorotate + H2O <-> N-Carbamoyl-L-aspartate + H+  (cytosol)
   Genes: 1158600.4.2321_6.peg

4. CTP Synthase (Glutamine), EC 6.3.4.2
   ATP + L-glutamine + H2O + UTP -> ADP + CTP + L-glutamate + 2 H+ + phosphate  (cytosol)
   Genes: 1158600.4.1435_19.peg

5. Fumarate dependent DHORD, EC 1.3.98.1
   (S)-dihydroorotate + Fumarate -> Orotate + Succinate  (cytosol)
   Genes: 1158600.4.2642_9.peg

6. Orotidine-5-phosphate pyrophosphate phosphoribosyltransferase, EC 2.4.2.10
   Orotate + 5-Phospho-alpha-D-ribose 1-diphosphate -> Orotidine 5-phosphate + Diphosphate  (cytosol)
   Genes: 1158600.4.2327_13.peg

7. Orotidine-5-Phosphate Decarboxylase, EC 4.1.1.23
   H+ + Orotidine 5-phosphate -> CO2 + UMP  (cytosol)
   Genes: 1158600.4.2326_14.peg

8. Uridine Kinase (ATP:Uridine), EC 2.7.1.213, 2.7.1.48
   ATP + Uridine -> ADP + H+ + UMP  (cytosol)
   Genes: I581_RS05270 or udk

9. cytidine kinase (dCTP:Cytidine), EC 2.7.1.48
   Cytidine + dCTP -> CMP + dCDP + H+  (cytosol)
   Genes: I581_RS05270

10. cytidine kinase (dUTP:Cytidine), EC 2.7.1.48
   Cytidine + dUTP -> CMP + dUDP + H+  (cytosol)
   Genes: I581_RS05270

11. cytidine kinase (dATP:Cytidine), EC 2.7.1.48
   Cytidine + dATP -> CMP + dADP + H+  (cytosol)
   Genes: I581_RS05270

12. cytidine kinase (dGTP:Cytidine), EC 2.7.1.48
   Cytidine + dGTP -> CMP + dGDP + H+  (cytosol)
   Genes: I581_RS05270

13. cytidine kinase (dTTP:Cytidine), EC 2.7.1.48
   Cytidine + dTTP -> CMP + dTDP + H+  (cytosol)
   Genes: I581_RS05270

14. uridine kinase (GTP:Uridine), EC 2.7.1.48
   GTP + Uridine -> GDP + H+ + UMP  (cytosol)
   Genes: I581_RS05270 or udk

15. uridine kinase (ITP:Uridine), EC 2.7.1.48
   ITP(3-) + Uridine -> H+ + IDP(3-) + UMP  (cytosol)
   Genes: I581_RS05270 or udk

16. uridine kinase (UTP:Uridine), EC 2.7.1.48
   Uridine + UTP -> H+ + UDP + UMP  (cytosol)
   Genes: I581_RS05270

17. uridine kinase (dCTP:Uridine), EC 2.7.1.48
   dCTP + Uridine -> dCDP + H+ + UMP  (cytosol)
   Genes: I581_RS05270

18. uridine kinase (dUTP:Uridine), EC 2.7.1.48
   dUTP + Uridine -> dUDP + H+ + UMP  (cytosol)
   Genes: I581_RS05270

19. uridine kinase (dATP:Uridine), EC 2.7.1.48
   dATP + Uridine -> dADP + H+ + UMP  (cytosol)
   Genes: I581_RS05270

20. uridine kinase (dGTP:Uridine), EC 2.7.1.48
   dGTP + Uridine -> dGDP + H+ + UMP  (cytosol)
   Genes: I581_RS05270

21. uridine kinase (dTTP:Uridine), EC 2.7.1.48
   dTTP + Uridine -> dTDP + H+ + UMP  (cytosol)
   Genes: I581_RS05270

22. yUMP synthetase, EC 4.2.1.70
   alpha-D-Ribose 5-phosphate + uracil <-> H2O + Pseudouridine 5-phosphate  (cytosol)
   Genes: (I581_RS07605 and (I581_RS05670 or WP_010738614.1 or I581_RS04825)) or (unknown gene and (I581_RS05280 or I581_RS12095) and unknown gene and I581_RS14730 and (E6A31_RS05080 or I581_RS12415) and unknown gene)

Genes: 1158600.4.2320_5.peg, 1158600.4.2322_4.peg, 1158600.4.2323_1.peg, 1158600.4.1435_19.peg, 1158600.4.2642_9.peg, 1158600.4.2321_6.peg, 1158600.4.2326_14.peg, 1158600.4.2327_13.peg, I581_RS05270, udk, I581_RS07605, I581_RS05670, WP_010738614.1, I581_RS04825, I581_RS05280, I581_RS12095, I581_RS14730, E6A31_RS05080, I581_RS12415